One subsystem of Staphylococcus_aureus_subsp._aureus_JH1_SEED_model (yw595/SEED), a genome-scale metabolic model of Staphylococcus aureus subsp. aureus JH1: 5 reactions and 5 genes.

1. Sedoheptulose-7-phosphate:D-glyceraldehyde-3-phosphate, EC 2.2.1.1
   Glyceraldehyde3-phosphate + Sedoheptulose7-phosphate <-> ribose-5-phosphate + D-Xylulose5-phosphate  (cytosol)
   Genes: peg.1508

2. D-Fructose 6-phosphate:D-glyceraldehyde-3-phosphate glycolaldehyde, EC 2.2.1.1
   D-fructose-6-phosphate + Glyceraldehyde3-phosphate <-> D-Xylulose5-phosphate + D-Erythrose4-phosphate  (cytosol)
   Genes: peg.1508

3. D-Ribulose-5-phosphate 3-epimerase, EC 5.1.3.1
   D-Ribulose5-phosphate <-> D-Xylulose5-phosphate  (cytosol)
   Genes: peg.2194

4. Sedoheptulose-7-phosphate:D-glyceraldehyde-3-phosphate, EC 2.2.1.2
   Glyceraldehyde3-phosphate + Sedoheptulose7-phosphate <-> D-fructose-6-phosphate + D-Erythrose4-phosphate  (cytosol)
   Genes: peg.137

5. beta-D-Glucose-6-phosphate:NADP+ 1-oxoreductase, EC 1.1.1.49
   NADP + beta-D-Glucose 6-phosphate <-> NADPH + H+ + 6-phospho-D-glucono-1-5-lactone  (cytosol)
   Genes: (peg.1412) or (peg.870)

Genes: peg.1508, peg.137, peg.2194, peg.1412, peg.870

Subsystem: Pentose phosphate pathway